Reactions with no subsystem in an organism or community that the file does not name
Subsystem of SRR9219868.asm1 (Gibbons-Lab/2021_microbiome_course_data), a genome-scale metabolic model of an organism or community that the file does not name. It holds 54 reactions and 49 genes.

1. Aryl alcohol dehydrogenase
   NADH + Phenylacetaldehyde <=> NAD+ + Phenylethyl alcohol  (cytosol)
   Genes: k141_148_10

2. Acyl-CoA dehydrogenase (decanoyl-CoA), EC 1.3.99.3
   Decanoyl-CoA (n-C10:0CoA) + NAD+ => Trans-Dec-2-enoyl-CoA + H+ + NADH  (cytosol)
   Genes: k141_260_80
   MetaNetX MNXR95311

3. Acyl-CoA dehydrogenase (dodecanoyl-CoA)
   Dodecanoyl-CoA (n-C12:0CoA) + NAD+ => Trans-Dodec-2-enoyl-CoA + H+ + NADH  (cytosol)
   Genes: k141_260_80
   Rhea 45408, 45409; MetaNetX MNXR95313

4. Aconitase I
   Citrate <=> Cis-Aconitate + H2O  (cytosol)
   Genes: k141_267_19

5. Aconitase II
   Cis-Aconitate + H2O <=> Isocitrate  (cytosol)
   Genes: k141_267_19

6. Phosphoadenylyl selenate reductase  thioredoxin
   3'-Phosphoadenylylselenate + Reduced thioredoxin => 2 H+ + Adenosine 3',5'-bisphosphate + Selenite + Oxidized thioredoxin  (cytosol)
   Genes: k141_110_16 or k141_246_16 or k141_280_63

7. Phosphoribosylaminoimidazole carboxylase
   5-amino-1-(5-phospho-D-ribosyl)imidazole + ATP + CO2 + H2O => 5-Carboxyamino-1-(5-phospho-D-ribosyl)imidazole + ADP + 2 H+ + Phosphate  (cytosol)
   Genes: k141_95_11

8. Phosphoribosylaminoimidazole carboxymutase
   5-Carboxyamino-1-(5-phospho-D-ribosyl)imidazole => 5-amino-1-(5-phospho-D-ribosyl)imidazole-4-carboxylate  (cytosol)
   Genes: k141_95_10

9. Anthranilate synthase (NH3)
   Chorismate + Ammonia => Anthranilate + H2O + Pyruvate  (cytosol)
   Genes: k141_195_23 and k141_264_7

10. Pyruvate acetaldehydetransferase (decarboxylating)
   2 H+ + Pyruvate + Thiamine diphosphate => 2-(alpha-Hydroxyethyl)thiamine diphosphate + CO2  (cytosol)
   Genes: k141_156_33 and k141_156_34 and k141_158_3

11. 2-aceto-2-hydroxybutanoate synthase
   2-(alpha-Hydroxyethyl)thiamine diphosphate + 2-Oxobutanoate => (S)-2-Aceto-2-hydroxybutanoate + H+ + Thiamine diphosphate  (cytosol)
   Genes: k141_156_33 and k141_156_34 and k141_158_3

12. PDC
   2-(alpha-Hydroxyethyl)thiamine diphosphate <=> Acetaldehyde + Thiamine diphosphate  (cytosol)

13. Biomass reaction
   0.000223 10-Formyltetrahydrofolate + 0.513689 L-Alanine + 0.000223 S-Adenosyl-L-methionine + 0.295792 L-Arginine + 0.241055 L-Asparagine + 0.241055 L-Aspartate + 54.1248 ATP + 0.005205 Calcium + 0.005205 Chloride + 0.000576 CoA + 0.0001 Co2+ + 0.133508 CTP + 0.000709 Copper + 0.09158 L-Cysteine + 0.026166 DATP + 0.027017 DCTP + 0.027017 DGTP + 0.026166 DTTP + 0.000223 FAD + 0.006715 Fe2+ + 0.007808 Iron (Fe3+) + 0.26316 L-Glutamine + 0.26316 L-Glutamate + 0.612638 Glycine + 0.215096 GTP + 48.6015 H2O + 0.094738 L-Histidine + 0.290529 L-Isoleucine + 0.195193 Potassium + 0.450531 L-Leucine + 0.343161 L-Lysine + 0.153686 L-Methionine + 0.008675 Magnesium + 0.000223 5,10-Methylenetetrahydrofolate + 0.000691 Manganese + 0.0001 Menaquinol 8 + 0.001831 NAD+ + 0.000447 NADP+ + 0.185265 L-Phenylalanine + 0.221055 L-Proline + 0.000223 Pyridoxal 5'-phosphate + 0.000223 Riboflavin C17H20N4O6 + 0.215792 L-Serine + 0.004338 Sulfate + 0.000223 5,6,7,8-Tetrahydrofolate + 0.000223 Thiamine diphosphate + 0.253687 L-Threonine + 0.056843 L-Tryptophan + 0.137896 L-Tyrosine + 0.1 Undecaprenyl-diphospho-N-acetylmuramoyl-(N-acetylglucosamine)-L-ala-D-glu-meso-2,6-diaminopimeloyl-D-ala-D-ala + 0.144104 UTP + 0.423162 L-Valine + 0.000341 Zinc => 53.95 ADP + 53.95 H+ + 53.9457 Phosphate + 0.773903 Diphosphate  (cytosol)

14. Acetolactate synthase
   2-(alpha-Hydroxyethyl)thiamine diphosphate + Pyruvate => (S)-2-Acetolactate + H+ + Thiamine diphosphate  (cytosol)
   Genes: k141_156_33 and k141_156_34 and k141_158_3

15. L-alanine dehydrogenase
   2 H+ + NADH + Ammonia + Pyruvate => L-Alanine + H2O + NAD+  (cytosol)
   Genes: k141_117_9

16. L-asparaginase
   L-Asparagine + H2O => L-Aspartate + H+ + Ammonia  (cytosol)
   Genes: k141_139_51

17. L-aspartate oxidase (deaminating; oxaloacetate)
   L-Aspartate + H2O + O2 => Hydrogen peroxide + H+ + Ammonia + Oxaloacetate  (cytosol)
   Genes: k141_280_55

18. Catalase  periplasm
   2 Hydrogen peroxide => 2 H2O + O2  (periplasm)
   Genes: k141_86_40

19. Carbamate kinase
   ATP + CO2 + Ammonia => ADP + Carbamoyl phosphate + H+  (cytosol)
   Genes: k141_95_12

20. CTP synthase (NH3)
   ATP + Ammonia + UTP => ADP + CTP + H+ + Phosphate  (cytosol)
   Genes: k141_274_96

21. Dihydromonapterin reductase
   Dihydromonapterin + H+ + NADH => NAD+ + Tetrahydromonapterin  (cytosol)
   Genes: k141_77_19

22. Diaminohydroxyphosphoribosylaminopyrimidine deaminase
   2 5 Diamino 6 hydroxy 4 5 phosphoribosylamino pyrimidine + H2O => 5-Amino-6-(5'-phosphoribosylamino)uracil + Ammonia  (cytosol)
   Genes: k141_104_33

23. FGFT
   N2-Formyl-N1-(5-phospho-D-ribosyl)glycinamide + 2 H+ + 5,6,7,8-Tetrahydrofolate => N1-(5-Phospho-D-ribosyl)glycinamide + H2O + 5,10-Methenyltetrahydrofolate  (cytosol)
   Genes: k141_138_43 or k141_86_156

24. Flavodoxin reductase (NADPH), EC 1.19.1.1
   Flavodoxin (oxidized) - obsolete + H+ + NADPH => Flavodoxin (reduced) - obsolete + NADP+  (cytosol)
   Genes: (k141_101_30 and k141_6_26) or (k141_254_38 and k141_6_26)
   KEGG R11485; MetaNetX MNXR99598

25. Carboxylic acid dissociation
   H+ + Bicarbonate <=> Carbonic acid  (cytosol)
   Genes: none (spontaneous)
   MetaNetX MNXR138494

26. Histidinol dehydrogenase
   L-Histidinol + NAD+ => 2 H+ + L-Histidinal + NADH  (cytosol)
   Genes: k141_155_71

27. Histidinal dehydrogenase
   H2O + L-Histidinal + NAD+ => H+ + L-Histidine + NADH  (cytosol)
   Genes: k141_155_71

28. Hydroxymethylbilane synthase
   H2O + 4 Porphobilinogen => 4 H+ + Hydroxymethylbilane + 4 Ammonia  (cytosol)
   Genes: k141_110_38

29. Malolactic enzyme
   H+ + L-Malate => CO2 + L-Lactate  (cytosol)
   Genes: k141_148_11

30. 2C-methyl-D-erythritol 2,4 cyclodiphosphate dehydratase (FRDX)
   2-C-methyl-D-erythritol 2,4-cyclodiphosphate + 2 Reduced ferredoxin + H+ => 2 Oxidized ferredoxin + 1-hydroxy-2-methyl-2-(E)-butenyl 4-diphosphate + H2O  (cytosol)
   Genes: k141_138_62

31. NADH peroxidase, EC 1.11.1.1
   Hydrogen peroxide + H+ + NADH => 2 H2O + NAD+  (cytosol)
   Genes: k141_60_50 or (k141_171_21 and k141_171_22)
   Rhea 18509, 18510; KEGG R00090; MetaNetX MNXR101879

32. NADH oxidase, EC 1.6.3.1, 1.6.3.3
   H+ + NADH + O2 => Hydrogen peroxide + NAD+  (cytosol)
   Genes: k141_171_21 or k141_262_2 or k141_60_50
   Rhea 11264, 11265; KEGG R07171; MetaNetX MNXR102010

33. Phosphonate hydrogenase (periplasm)
   H2O + Phosphonate => Hydrogen + Phosphate  (periplasm)
   Genes: k141_149_35
   Rhea 29451, 29452; MetaNetX MNXR103149

34. Prenyl transferase
   Farnesyl diphosphate + 4 Isopentenyl diphosphate => All-trans-Heptaprenyl diphosphate + 4 Diphosphate  (cytosol)
   Genes: k141_85_36

35. L-threonine deaminase
   L-Threonine => 2-Oxobutanoate + H+ + Ammonia  (cytosol)
   Genes: k141_110_8

36. Thymidine kinase GTPThymidine
   GTP + Thymidine => DTMP + GDP + H+  (cytosol)
   Genes: k141_43_1

37. Tryptophan synthase
   C'-(3-Indolyl)-glycerol 3-phosphate => Glyceraldehyde 3-phosphate + Indole  (cytosol)
   Genes: k141_264_3 and k141_264_4

38. Tryptophan synthase
   Indole + L-Serine <=> H2O + L-Tryptophan  (cytosol)
   Genes: k141_264_3 and k141_264_4

39. Aromatic amino acid aminotransferase phenylalanine
   Indolepyruvate + L-Phenylalanine <=> Phenylpyruvate + L-Tryptophan  (cytosol)
   Genes: k141_171_27

40. Aromatic amino acid aminotransferase phenylalanine
   4-Methyl-2-oxopentanoate + L-Phenylalanine <=> L-Leucine + Phenylpyruvate  (cytosol)
   Genes: k141_171_27

41. Aromatic amino acid aminotransferase tryptophan
   4-Methyl-2-oxopentanoate + L-Tryptophan <=> Indolepyruvate + L-Leucine  (cytosol)
   Genes: k141_171_27

42. Aromatic amino acid aminotransferase tryptophan
   (S)-3-Methyl-2-oxopentanoate + L-Tryptophan <=> L-Isoleucine + Indolepyruvate  (cytosol)
   Genes: k141_171_27

43. Aromatic amino acid aminotransferase phenylalanine
   (S)-3-Methyl-2-oxopentanoate + L-Phenylalanine <=> L-Isoleucine + Phenylpyruvate  (cytosol)
   Genes: k141_171_27

44. Aromatic amino acid aminotransferase tyrosine
   (S)-3-Methyl-2-oxopentanoate + L-Tyrosine <=> 3-(4-Hydroxyphenyl)pyruvate + L-Isoleucine  (cytosol)
   Genes: k141_171_27

45. Aromatic amino acid aminotransferase tyrosine
   4-Methyl-2-oxopentanoate + L-Tyrosine <=> 3-(4-Hydroxyphenyl)pyruvate + L-Leucine  (cytosol)
   Genes: k141_171_27

46. Aromatic amino acid aminotransferase tyrosine
   Phenylpyruvate + L-Tyrosine <=> 3-(4-Hydroxyphenyl)pyruvate + L-Phenylalanine  (cytosol)
   Genes: k141_171_27

47. Aromatic amino acid aminotransferase tyrosine
   Indolepyruvate + L-Tyrosine <=> 3-(4-Hydroxyphenyl)pyruvate + L-Tryptophan  (cytosol)
   Genes: k141_171_27

48. Phosphoadenylyl selenate reductase  glutaredoxin
   3'-Phosphoadenylylselenate + Glutaredoxin (reduced) => Glutaredoxin (oxidized) + 2 H+ + Adenosine 3',5'-bisphosphate + Selenite  (cytosol)
   Genes: k141_273_53

49. Glutaredoxin reductase, EC 1.8.4.2
   Glutaredoxin (oxidized) + 2 Reduced glutathione => Glutaredoxin (reduced) + Oxidized glutathione  (cytosol)
   Genes: k141_139_28 or k141_213_82 or k141_227_41 or k141_273_53
   MetaNetX MNXR100431

50. Glutamine synthetase
   ATP + L-Glutamate + Ammonia => ADP + L-Glutamine + Phosphate  (cytosol)
   Genes: k141_205_9

51. Glutaminase
   L-Glutamine + H2O => L-Glutamate + H+ + Ammonia  (cytosol)
   Genes: k141_222_15

52. Glutamyl tRNA synthetase
   ATP + L-Glutamate + TRNA (Glu) => AMP + L-Glutamyl-tRNA(Glu) + Diphosphate  (cytosol)
   Genes: k141_255_1

53. Glycine oxidoreductase (NADH)
   Glyoxylate + 2 H+ + NADH + Ammonia => Glycine + H2O + NAD+  (cytosol)
   Genes: k141_117_9

54. Glycine oxidase
   Glycine + H2O + O2 => Glyoxylate + Hydrogen peroxide + H+ + Ammonia  (cytosol)
   Genes: k141_133_11